Path2Models BMID000000140469: D-Glutamine and D-glutamate metabolism
Organism: Synechocystis sp. PCC 6803
7 reactions and 19 genes.
The model assigns no subsystems; reactions are grouped by the KEGG pathway of their KEGG reaction, so a group may be only a fragment of its pathway. Arrows are two-way because the pipeline did not curate directions.

1. L-Glutamine amidohydrolase (MNXR32746_i), EC 1.4.1.13, 1.4.7.1, 3.5.1.2, 3.5.1.38, 4.3.3.6, 6.3.5.4, 6.3.5.5
   H2O + L-glutamine zwitterion ⇌ NH4(+) + L-glutamate  (intracellular)
   Genes: slr2079 or slr0288 or slr1756 or MetaCyc_GJOT_448_MONOMER or MetaCyc_GJOT_3043_MONOMER or MetaCyc_GJOT_339_MONOMER or MetaCyc_GJOT_1407_MONOMER or MetaCyc_GJOT_2482_MONOMER or MetaCyc_GJOT_3045_MONOMER
   KEGG R00256

2. L-Glutamate:NADP+ oxidoreductase (deaminating) (MNXR33333_i), EC 1.4.1.13, 1.4.1.2, 1.4.1.3, 1.4.1.4
   H2O + NADP(+) + L-glutamate ⇌ H(+) + NH4(+) + 2-oxoglutarate + NADPH  (intracellular)
   Genes: slr0710 or sll0402 or sll1027 or MetaCyc_GJOT_448_MONOMER or MetaCyc_GJOT_2839_MONOMER
   KEGG R00248

3. L-glutamate:NAD+ oxidoreductase (deaminating) (MNXR32818_i), EC 1.4.1.2, 1.4.1.3, 1.4.1.4
   H2O + NAD(+) + L-glutamate ⇌ H(+) + NADH(2-) + NH4(+) + 2-oxoglutarate  (intracellular)
   Genes: slr0710 or sll0402 or sll1027 or MetaCyc_GJOT_2839_MONOMER
   KEGG R00243

4. D-Glutamine amidohydrolase (MNXR6613_i), EC 3.5.1.2, 3.5.1.35, 3.5.1.38
   NH4(+) + D-glutamate ⇌ D-glutamine + H2O  (intracellular)
   Genes: slr2079
   KEGG R01579

5. glutamate racemase (MNXR31606_i), EC 5.1.1.3
   L-glutamate ⇌ D-glutamate  (intracellular)
   Genes: slr1746 or MetaCyc_GJOT_1224_MONOMER
   KEGG R00260

6. UDP-N-acetylmuramoyl-L-alanine:D-glutamate ligase(ADP-forming) (MNXR5205_i), EC 6.3.2.9
   H(+) + ADP + phosphate + UDP-N-acetylmuramoyl-L-alanyl-D-glutamate(4-) ⇌ UDP-N-acetylmuramoyl-L-alaninate(3-) + ATP + D-glutamate  (intracellular)
   Genes: sll2010 or MetaCyc_GJOT_1151_MONOMER
   KEGG R02783

7. UDP-N-acetylmuramate:L-alanine ligase (ADP-forming) (MNXR55986_i), EC 6.3.2.8
   H(+) + UDP-N-acetylmuramoyl-L-alaninate(3-) + ADP + phosphate ⇌ ATP + L-alanine zwitterion + UDP-N-acetyl-alpha-D-muramate  (intracellular)
   Genes: slr1423 or MetaCyc_GJOT_2978_MONOMER
   KEGG R03193

Genes: slr0710, sll0402, sll1027, MetaCyc_GJOT_448_MONOMER, MetaCyc_GJOT_2839_MONOMER, slr2079, slr0288, slr1756, MetaCyc_GJOT_3043_MONOMER, MetaCyc_GJOT_339_MONOMER, MetaCyc_GJOT_1407_MONOMER, MetaCyc_GJOT_2482_MONOMER, MetaCyc_GJOT_3045_MONOMER, slr1423, MetaCyc_GJOT_2978_MONOMER, sll2010, MetaCyc_GJOT_1151_MONOMER, slr1746, MetaCyc_GJOT_1224_MONOMER